One subsystem of EMBL GEMs Kocuria palustris MU14 1, a genome-scale metabolic model of Kocuria palustris MU14 1: 11 reactions and 11 genes.
The model file names no subsystems; reactions are grouped by the subsystem or pathway that their identifiers have in BiGG, VMH, KEGG or MetaCyc, so a group may be only a fragment of its pathway.

1. Folate reductase, EC 1.5.1.3
   NADPH + Folate => 7,8-Dihydrofolate + NADP+  (cytosol)
   Genes: WP_024289907.1

2. Glycolaldehyde dehydrogenase, EC 1.2.1.21
   Glycolaldehyde + H2O + NAD+ => Glycolate + 2 H+ + NADH  (cytosol)
   Genes: WP_053447021.1 or WP_053448238.1 or WP_082330918.1

3. 2-amino-4-hydroxy-6-hydroxymethyldihydropteridine diphosphokinase
   ATP + 2 Amino 4 hydroxy 6 hydroxymethyl 7 8 dihydropteridine => AMP + H+ + 2 Amino 4 hydroxy 6 hydroxymethyl 7 8 dihydropteridine diphosphate  (cytosol)
   Genes: WP_006213599.1

4. Dihydropteroate synthase, EC 2.5.1.15
   4-Aminobenzoate + 2 Amino 4 hydroxy 6 hydroxymethyl 7 8 dihydropteridine diphosphate => Dihydropteroate + Diphosphate  (cytosol)
   Genes: WP_006213601.1 or WP_006215322.1

5. Aminomethyltransferase, EC 2.1.2.10
   5-Formyltetrahydrofolate + H+ => H2O + 5,10-Methenyltetrahydrofolate  (cytosol)
   Genes: WP_053446712.1

6. Methenyltetrahydrofolate cyclohydrolase, EC 3.5.4.9
   H2O + 5,10-Methenyltetrahydrofolate <=> 10-Formyltetrahydrofolate + H+  (cytosol)
   Genes: WP_053446947.1

7. Formyltetrahydrofolate deformylase, EC 3.5.1.10
   10-Formyltetrahydrofolate + H2O => Formate + H+ + 5,6,7,8-Tetrahydrofolate  (cytosol)
   Genes: WP_082330913.1

8. Glycine Cleavage System, EC 2.1.2.10
   Glycine + NAD+ + 5,6,7,8-Tetrahydrofolate => CO2 + 5,10-Methylenetetrahydrofolate + NADH + Ammonium  (cytosol)
   Genes: WP_040560779.1

9. Methylenetetrahydrofolate dehydrogenase (NADP), EC 1.5.1.5
   5,10-Methylenetetrahydrofolate + NADP+ <=> 5,10-Methenyltetrahydrofolate + NADPH  (cytosol)
   Genes: WP_053446947.1

10. Tetrahydrofolate aminomethyltransferase, EC 2.1.2.10
   H2O + 5,10-Methenyltetrahydrofolate => 5-Formyltetrahydrofolate + H+  (cytosol)

11. Methylenetetrahydrofolate dehydrogenase  NAD, EC 1.5.1.15
   5,10-Methylenetetrahydrofolate + NAD+ => 5,10-Methenyltetrahydrofolate + NADH  (cytosol)
   Genes: WP_053446947.1

Subsystem: Folate Metabolism